One subsystem of Gut microbiome atlas model msp_0677c, a genome-scale metabolic model of Slackia exigua (metagenomic species pangenome msp_0677c): 6 reactions.
The model file names no subsystems; reactions are grouped by the subsystem or pathway that their identifiers have in BiGG, VMH, KEGG or MetaCyc, so a group may be only a fragment of its pathway.

1. ATP:pyruvate,orthophosphate phosphotransferase, EC 2.7.9.1
   PPi + AMP + Phosphoenolpyruvate => ATP + Phosphate + Pyruvate + H+  (cytosol)

2. (S)-Malate:NADP+ oxidoreductase(oxaloacetate-decarboxylating), EC 1.1.1.38, 1.1.1.39, 1.1.1.40, 4.1.1.3
   NAD + L-Malate <=> NADH + CO2 + Pyruvate  (cytosol)

3. (S)-Malate:NADP+ oxidoreductase(oxaloacetate-decarboxylating), EC 1.1.1.38, 1.1.1.39, 1.1.1.40, 4.1.1.3
   NADP + L-Malate <=> NADPH + CO2 + Pyruvate  (cytosol)

4. Oxaloacetate carboxy-lyase, EC 4.1.1.3
   Oxaloacetate + H+ => CO2 + Pyruvate  (cytosol)

5. S-(2-Hydroxyacyl)glutathione hydrolase, EC 3.1.2.6
   H2O + (R)-S-Lactoylglutathione => GSH + H+ + D-Lactate  (cytosol)

6. (R)-Lactate:ferricytochrome-c 2-oxidoreductase, EC 1.1.2.4, 1.1.2.5
   2 Cytochrome c3+ + D-Lactate => Pyruvate + 2 H+ + 2 Cytochrome c2+  (cytosol)

Subsystem: Pyruvate metabolism